Alanine and Aspartate Metabolism in an organism or community that the file does not name
Subsystem of SRR9219961.asm1 (Gibbons-Lab/2021_microbiome_course_data), a genome-scale metabolic model of an organism or community that the file does not name. It holds 9 reactions and 15 genes.
The model file names no subsystems; reactions are grouped by the subsystem or pathway that their identifiers have in BiGG, VMH, KEGG or MetaCyc, so a group may be only a fragment of its pathway.

reaction | equation | compartment | EC | gene rule | PMID
Alanine racemase | L-Alanine <=> D-Alanine | cytosol | 5.1.1.1 | k141_169_6 or k141_71_7 | -
L-alanine transaminase | 2-Oxoglutarate + L-Alanine <=> L-Glutamate + Pyruvate | cytosol | 2.6.1.2 | k141_13_8 or k141_183_96 or k141_214_52 or k141_220_15 | -
Aspartate transaminase | 2-Oxoglutarate + L-Aspartate <=> L-Glutamate + Oxaloacetate | cytosol | 2.6.1.1 | k141_109_15 or k141_13_8 or k141_183_57 or k141_183_96 or k141_214_52 or k141_220_15 or k141_249_64 | -
L-asparaginase | L-Asparagine + H2O => L-Aspartate + Ammonium | periplasm | 3.5.1.1, 3.5.1.38, 3.5.5.4 | k141_17_8 | -
Aspartate racemase | D-Aspartate <=> L-Aspartate | cytosol | 5.1.1.13 | k141_74_21 | -
Asparagine synthase (glutamine-hydrolysing) | L-Aspartate + ATP + L-Glutamine + H2O => AMP + L-Asparagine + L-Glutamate + H+ + Diphosphate | cytosol | 6.3.5.4 | k141_214_50 or k141_64_13 | -
L-asparaginase | L-Asparagine + H2O => L-Aspartate + Ammonium | cytosol | 3.5.1.1, 3.5.1.38, 3.5.5.4 | k141_17_8 or k141_214_50 or k141_64_13 | -
Asparagine synthetase | L-Aspartate + ATP + Ammonium => AMP + L-Asparagine + H+ + Diphosphate | cytosol | 6.3.1.1, 6.3.5.4 | k141_17_8 or k141_64_13 | -
L-aspartate oxidase | L-Aspartate + H2O + O2 => Hydrogen peroxide + Ammonium + Oxaloacetate | cytosol | 1.4.3.16, 1.4.3.2 | k141_14_6 or k141_214_39 | -

Genes: k141_169_6, k141_71_7, k141_13_8, k141_183_96, k141_214_52, k141_220_15, k141_17_8, k141_214_50, k141_64_13, k141_14_6, k141_214_39, k141_74_21, k141_109_15, k141_183_57, k141_249_64